One subsystem of 28037.0 (lanl/friendlyNets), a genome-scale metabolic model of Streptococcus mitis: 12 reactions and 6 genes.
The model file names no subsystems; reactions are grouped by the subsystem or pathway that their identifiers have in BiGG, VMH, KEGG or MetaCyc, so a group may be only a fragment of its pathway.

reaction | equation | compartment | EC | gene rule | PMID
(R)-Mevalonate:NADP+ oxidoreductase (CoA acylating) | 2 NADPH + 2 H+ + HMG-CoA => Mevalonic acid + 2 NADP + CoA | cytosol | 1.1.1.34 | WP_061088330.1 | -
ATP:(R)-mevalonate 5-phosphotransferase | ATP + Mevalonic acid => 5-phosphomevalonate + ADP + H+ | cytosol | 2.7.1.36 | WP_061088384.1 | -
ATP:(R)-5-phosphomevalonate phosphotransferase | ATP + H+ + 5-phosphomevalonate => ADP + 5-diphosphomevalonate | cytosol | 2.7.4.2 | WP_061088382.1 | -
ATP:(R)-5-diphosphomevalonate carboxy-lyase (adding ATP; isopentenyl-diphosphate-forming) | 5-diphosphomevalonate + ATP => ADP + Phosphate + CO2 + Isopentenyldiphosphate | cytosol | 4.1.1.33 | WP_061088383.1 | -
Isopentenyl-diphosphate delta3-delta2-isomerase | Isopentenyldiphosphate <=> DMAPP | cytosol | 5.3.3.2 | WP_061088381.1 | -
Dimethylallyl-diphosphate:isopentenyl-diphosphate | Isopentenyldiphosphate + DMAPP => PPi + H+ + Geranyldiphosphate | cytosol | 2.5.1.1 | - | -
Geranyl-diphosphate:isopentenyl-diphosphate geranyltrans-transferase | Geranyldiphosphate + Isopentenyldiphosphate => PPi + H+ + Farnesyldiphosphate | cytosol | 2.5.1.10 | WP_061088085.1 | -
(2E,6E)-farnesyl-diphosphate:isopentenyl-diphosphate farnesyltranstransferase (adding 4 isopentenyl units) | 4 Isopentenyldiphosphate + Farnesyldiphosphate => 4 PPi + 4 H+ + all-trans-Heptaprenyl diphosphate | cytosol | 2.5.1.30 | - | -
(2E,6E)-farnesyl-diphosphate:isopentenyl-diphosphate cistransferase (adding 8 isopentenyl units) | 7 Isopentenyldiphosphate + trans,trans,cis-Geranylgeranyl diphosphate => 7 PPi + 7 H+ + Bactoprenyl diphosphate | cytosol | 2.5.1.31 | - | -
isopentenyl phosphate kinase | ATP + H+ + Isopentenyl phosphate => ADP + Isopentenyldiphosphate | cytosol | 2.7.4.-, 2.7.4.26 | - | -
S-Adenosyl-L-methionine:protein-C-terminal-S-farnesyl-L-cysteine O-methyltransferase | Protein C-terminal S-farnesyl-L-cysteine methyl ester + S-Adenosyl-homocysteine => Protein C-terminal S-farnesyl-L-cysteine + S-Adenosyl-L-methionine | cytosol | 2.1.1.100 | - | -
prenylcycteine methylesterase | H+ + Methanol + Protein C-terminal S-farnesyl-L-cysteine => H2O + Protein C-terminal S-farnesyl-L-cysteine methyl ester | cytosol | 3.1.1.- | - | -

Genes: WP_061088381.1, WP_061088330.1, WP_061088383.1, WP_061088384.1, WP_061088382.1, WP_061088085.1

Subsystem: Terpenoid backbone biosynthesis